Lactobacillus crispatus strain ATCC 33820 (Tjmoutinho/Lactobacillus): Amino sugar and nucleotide sugar metabolism
Organism: Lactobacillus crispatus
12 reactions and 9 genes.
The model file names no subsystems; reactions are grouped by the subsystem or pathway that their identifiers have in BiGG, VMH, KEGG or MetaCyc, so a group may be only a fragment of its pathway.

1. CDP-3,6-dideoxy-D-glucose 2-epimerase (rxn02975_c), EC 5.1.3.10
   CDPparatose ⇌ CDPtyvelose  (cytosol)
   Genes: 47770__SBML_DOT@SBML_DOT__peg_._408

2. N-Acetyl-D-glucosamine-6-phosphate amidohydrolase (rxn01484_c), EC 3.5.1.25
   H2O + N-Acetyl-D-glucosamine 6-phosphate ⇌ Acetate + D-Glucosamine phosphate  (cytosol)
   Genes: 47770__SBML_DOT@SBML_DOT__peg_._652

3. D-glucosamine-6-phosphate aminohydrolase (ketol isomerizing) (rxn00552_c), EC 3.5.99.6
   H2O + D-Glucosamine phosphate → NH3 + D-fructose-6-phosphate  (cytosol)
   Genes: 47770__SBML_DOT@SBML_DOT__peg_._1439

4. D-Glucosamine 1-phosphate 1,6-phosphomutase (rxn01485_c), EC 5.4.2.10
   D-Glucosamine1-phosphate ⇌ D-Glucosamine phosphate  (cytosol)
   Genes: 47770__SBML_DOT@SBML_DOT__peg_._1870

5. UDP-N-acetylmuramate:NADP+ oxidoreductase (rxn02285_c), EC 1.1.1.158, 1.3.1.98
   NADP + UDP-MurNAc ⇌ NADPH + H+ + UDP-N-acetylglucosamine enolpyruvate  (cytosol)
   Genes: 47770__SBML_DOT@SBML_DOT__peg_._1877

6. Phosphoenolpyruvate:UDP-N-acetyl-D-glucosamine 1-carboxyvinyl-transferase (rxn00461_c), EC 2.5.1.7
   UDP-N-acetylglucosamine + Phosphoenolpyruvate ⇌ Phosphate + UDP-N-acetylglucosamine enolpyruvate  (cytosol)
   Genes: 47770__SBML_DOT@SBML_DOT__peg_._614

7. Acetyl-CoA:D-glucosamine-1-phosphate N-acetyltransferase (rxn03638_c), EC 2.3.1.157
   Acetyl-CoA + D-Glucosamine1-phosphate → CoA + H+ + N-Acetyl-D-glucosamine1-phosphate  (cytosol)
   Genes: 47770__SBML_DOT@SBML_DOT__peg_._604 and 47770__SBML_DOT@SBML_DOT__peg_._604

8. UTP:N-acetyl-alpha-D-glucosamine-1-phosphate uridylyltransferase (rxn00293_c), EC 2.7.7.23
   UTP + N-Acetyl-D-glucosamine1-phosphate ⇌ PPi + UDP-N-acetylglucosamine  (cytosol)
   Genes: 47770__SBML_DOT@SBML_DOT__peg_._604 and 47770__SBML_DOT@SBML_DOT__peg_._604

9. UDP-N-acetyl-D-glucosamine 2-epimerase (rxn00292_c), EC 3.2.1.183, 5.1.3.14
   H2O + UDP-N-acetylglucosamine → UDP + N-Acetyl-D-mannosamine  (cytosol)
   Genes: 47770__SBML_DOT@SBML_DOT__peg_._408

10. UDP-N-acetyl-D-glucosamine 4-epimerase (rxn00295_c), EC 5.1.3.2, 5.1.3.7
   UDP-N-acetylglucosamine ⇌ UDP-N-acetyl-D-galactosamine  (cytosol)
   Genes: 47770__SBML_DOT@SBML_DOT__peg_._1204

11. UDP-N-acetyl-D-glucosamine 2-epimerase (rxn00297_c), EC 5.1.3.14
   UDP-N-acetylglucosamine ⇌ UDP-N-acetyl-D-mannosamine  (cytosol)
   Genes: 47770__SBML_DOT@SBML_DOT__peg_._408

12. ATP:D-galacturonate 1-phosphotransferase (rxn01455_c), EC 2.7.1.44
   ATP + D-Galacturonate ⇌ ADP + H+ + D-Galacturonate 1-phosphate  (cytosol)
   Genes: 47770__SBML_DOT@SBML_DOT__peg_._891

Genes: 47770__SBML_DOT@SBML_DOT__peg_._408, 47770__SBML_DOT@SBML_DOT__peg_._1204, 47770__SBML_DOT@SBML_DOT__peg_._652, 47770__SBML_DOT@SBML_DOT__peg_._1439, 47770__SBML_DOT@SBML_DOT__peg_._1877, 47770__SBML_DOT@SBML_DOT__peg_._614, 47770__SBML_DOT@SBML_DOT__peg_._604, 47770__SBML_DOT@SBML_DOT__peg_._891, 47770__SBML_DOT@SBML_DOT__peg_._1870